Streptomycin biosynthesis in Anaerostipes sp. 494a
Subsystem of 1261636.0 (lanl/friendlyNets), a genome-scale metabolic model of Anaerostipes sp. 494a. It holds 6 reactions and 6 genes.
The model file names no subsystems; reactions are grouped by the subsystem or pathway that their identifiers have in BiGG, VMH, KEGG or MetaCyc, so a group may be only a fragment of its pathway.

reaction | equation | compartment | EC | gene rule | PMID
rxn00879_c0: myo-Inositol:NAD+ 2-oxidoreductase | L-Inositol + NAD ⇌ 2-Inosose + NADH + H+ | cytosol | 1.1.1.18 | WP_075760358.1 | -
rxn01675_c0: dTTP:alpha-D-glucose-1-phosphate thymidylyltransferase | Glucose-1-phosphate + TTP → PPi + dTDPglucose | cytosol | 2.7.7.24 | WP_075760603.1 | -
rxn01997_c0: dTDPglucose 4,6-hydro-lyase | dTDPglucose → H2O + dTDP-4-oxo-6-deoxy-D-glucose | cytosol | 4.2.1.46 | WP_075760386.1 | -
rxn02000_c0: dTDP-4-dehydro-6-deoxy-D-glucose 3,5-epimerase | dTDP-4-oxo-6-deoxy-D-glucose ⇌ dTDP-4-oxo-L-rhamnose | cytosol | 5.1.3.13 | WP_075760385.1 | -
rxn02003_c0: dTDP-6-deoxy-L-mannose:NADP+ 4-oxidoreductase | dTDP-rhamnose + NADP ⇌ NADPH + H+ + dTDP-4-oxo-L-rhamnose | cytosol | 1.1.1.133 | WP_075760384.1 | -
rxn00216_c0: ATP:D-glucose 6-phosphotransferase | ATP + D-Glucose → ADP + H+ + D-glucose-6-phosphate | cytosol | 2.7.1.1, 2.7.1.2 | WP_075759513.1 | -

Genes: WP_075760385.1, WP_075760386.1, WP_075760358.1, WP_075760603.1, WP_075759513.1, WP_075760384.1